bja00350 in an organism or community that the file does not name
Subsystem of BdiazoModel (Matthews-Research-Group/Maize-Rhizobia-AMF_FBA), a genome-scale metabolic model of an organism or community that the file does not name. It holds 6 reactions and 6 genes.

- O2 + 3-(4-Hydroxyphenyl)pyruvate -> CO2 + Homogentisate in the cytoplasm. 4-Hydroxyphenylpyruvate:oxygen oxidoreductase (hydroxylating,decarboxylating) (EC 1.13.11.27), encoded by bll0339 or bll1053.
- Nicotinamide adenine dinucleotide phosphate - reduced + O2 + Homogentisate -> H2O + H+ + Nicotinamide adenine dinucleotide phosphate + CO2 + Gentisate aldehyde in the cytoplasm. Gentisate aldehyde synthase (EC 4.1.1.-), no gene assigned.
- H2O + Nicotinamide adenine dinucleotide + Gentisate aldehyde -> 2 H+ + Nicotinamide adenine dinucleotide - reduced + 2,5-Dihydroxybenzoate in the cytoplasm. Gentisate aldehyde:NAD+ oxidoreductase (EC 1.2.1.29), no gene assigned.
- O2 + 2,5-Dihydroxybenzoate -> H+ + Maleylpyruvate in the cytoplasm. Gentisate:oxygen 1,2-oxidoreductase (decyclizing) (EC 1.13.11.4), encoded by blr0110 or blr3412.
- Maleylpyruvate -> 3-Fumarylpyruvate in the cytoplasm. 3-Maleylpyruvate cis-trans-isomerase (EC 5.2.1.2, 5.2.1.4), encoded by bll0109.
- H2O + 3-Fumarylpyruvate -> H+ + Pyruvate + Fumarate in the cytoplasm. 3-fumarylpyruvate fumarylhydrolase (EC 3.7.1.5), encoded by blr5933.